AGORA2 Citrobacter freundii GTC 09629: Nucleotide salvage pathway
Organism: Citrobacter freundii GTC 09629
4 reactions and 6 genes.

- Adenine + 5-Phospho-alpha-D-ribose 1-diphosphate → AMP + Diphosphate in the cytosol. Adenine Phosphoribosyltransferase (EC 2.4.2.7, 2.4.2.8), encoded by H922_RS19045 or apt [WP_003021759.1]. Rhea 16612; KEGG R00190; MetaNetX MNXR95482.
- Guanine + 5-Phospho-alpha-D-ribose 1-diphosphate → GMP + Diphosphate in the cytosol. Guanine Phosphoribosyltransferase (EC 2.4.2.22, 2.4.2.7, 2.4.2.8), encoded by H922_RS22945 or H922_RS06980. Rhea 25427; KEGG R01229; MetaNetX MNXR100409.
- Hypoxanthine + 5-Phospho-alpha-D-ribose 1-diphosphate → IMP + Diphosphate in the cytosol. Hypoxanthine Phosphoribosyltransferase (Hypoxanthine) (EC 2.4.2.8), encoded by H922_RS22945. Rhea 17976; KEGG R01132; MetaNetX MNXR100752.
- 5-Phospho-alpha-D-ribose 1-diphosphate + uracil → Diphosphate + UMP in the cytosol. uracil phosphoribosyltransferase (EC 2.4.2.9), encoded by unknown gene and (H922_RS00370 or upp [WP_003037929.1]). KEGG R00966; MetaNetX MNXR105142.